A KEGG organism pathway
Organism: Prochlorococcus marinus subsp. pastoris CCMP1986 (Prokaryotes > Bacteria > Cyanobacteriota > Prochlorococcus)
Derived from the reference map by orthology, which does not show that the pathway is active here.

## Genes
  ppiA (PMM1155): Cyclophilin-type peptidyl-prolyl cis-trans isomerase [K03768; EC 5.2.1.8]

The pathway described above: Viral life cycle - HIV-1 - Prochlorococcus marinus subsp. pastoris CCMP1986
KEGG pathway pmm03250
Class: Genetic Information Processing > Information processing in viruses
